Transport [c, g] in Saccharomyces cerevisiae S288C
Subsystem of The Consensus Genome-Scale Metabolic Model of Yeast (SysBioChalmers/overflow), a genome-scale metabolic model of Saccharomyces cerevisiae S288C. It holds 26 reactions and 5 genes.

reaction | equation | compartment | EC | gene rule | PMID
UDPgalactose transport | 0.336478 prot_Q12520 [cytoplasm] + UDP-D-galactose [cytoplasm] => UDP-D-galactose [Golgi] | several | - | HUT1 [YPL244C] | 11284009
GDP transport | GDP [Golgi] => GDP [cytoplasm] | several | - | - | -
GDP transport (reversible) | GDP [cytoplasm] => GDP [Golgi] | several | - | - | -
H+ diffusion | H+ [cytoplasm] => H+ [Golgi] | several | - | - | -
H+ diffusion (reversible) | H+ [Golgi] => H+ [cytoplasm] | several | - | - | -
water diffusion | H2O [cytoplasm] => H2O [Golgi] | several | - | - | -
water diffusion (reversible) | H2O [Golgi] => H2O [cytoplasm] | several | - | - | -
ceramide transport | ceramide backbone [Golgi] => ceramide backbone [cytoplasm] | several | - | - | -
inositol phosphomannosylinositol phosphoceramide transport | inositol phosphomannosylinositol phosphoceramide backbone [Golgi] => inositol phosphomannosylinositol phosphoceramide backbone [cytoplasm] | several | - | - | -
inositol-P-ceramide transport | inositol-P-ceramide backbone [Golgi] => inositol-P-ceramide backbone [cytoplasm] | several | - | - | -
mannosylinositol phosphorylceramide transport | mannosylinositol phosphorylceramide backbone [Golgi] => mannosylinositol phosphorylceramide backbone [cytoplasm] | several | - | - | -
Calcium-transporting ATPase 2 (EC 3.6.3.8) (Golgi Ca(2+)-ATPase) | 3.47163 prot_P13586 [cytoplasm] + H2O [Golgi] + Ca(2+) [cytoplasm] + ATP [Golgi] => H+ [Golgi] + phosphate [Golgi] + Ca(2+) [Golgi] + ADP [Golgi] | several | 3.6.3.8 | PMR1 [YGL167C] | -
Copper-transporting ATPase (EC 3.6.3.54) (Cu(2+)-ATPase) | 17.2031 prot_P38995 [cytoplasm] + ATP [cytoplasm] + H2O [cytoplasm] + Cu2(+) [cytoplasm] => ADP [cytoplasm] + H+ [cytoplasm] + phosphate [cytoplasm] + Cu2(+) [Golgi] | several | 3.6.3.54 | CCC2 [YDR270W] | -
phosphate transport | phosphate [cytoplasm] => phosphate [Golgi] | several | - | - | -
phosphate transport (reversible) | phosphate [Golgi] => phosphate [cytoplasm] | several | - | - | -
UDP transport | UDP [cytoplasm] => UDP [Golgi] | several | - | - | -
UDP transport (reversible) | UDP [Golgi] => UDP [cytoplasm] | several | - | - | -
GDP-mannose antiport | 4.30037 prot_P40107 [cytoplasm] + GDP-alpha-D-mannose [cytoplasm] + GMP [Golgi] => GDP-alpha-D-mannose [Golgi] + GMP [cytoplasm] | several | - | VRG4 [YGL225W] | 9395539
GDP-alpha-D-mannose transport (reversible) | 4.30037 prot_P40107 [cytoplasm] + GDP-alpha-D-mannose [Golgi] => GDP-alpha-D-mannose [cytoplasm] | several | - | VRG4 [YGL225W] | -
GDP-alpha-D-mannose transport | 4.30037 prot_P40107 [cytoplasm] + GDP-alpha-D-mannose [cytoplasm] => GDP-alpha-D-mannose [Golgi] | several | - | VRG4 [YGL225W] | -
Anion/proton exchange transporter GEF1 (CLC protein GEF1) (ClC-A) (ClC-Y1) (Voltage-gated chloride channel) [Cleaved into: GEF1 N-terminal; GEF1 C-terminal] | 1.97814 prot_P37020 [cytoplasm] + chloride [Golgi] => chloride [cytoplasm] | several | - | GEF1 [YJR040W] | -
Anion/proton exchange transporter GEF1 (CLC protein GEF1) (ClC-A) (ClC-Y1) (Voltage-gated chloride channel) [Cleaved into: GEF1 N-terminal; GEF1 C-terminal] (reversible) | 1.97814 prot_P37020 [cytoplasm] + chloride [cytoplasm] => chloride [Golgi] | several | - | GEF1 [YJR040W] | -
UMP transport | UMP [cytoplasm] => UMP [Golgi] | several | - | - | -
UMP transport (reversible) | UMP [Golgi] => UMP [cytoplasm] | several | - | - | -
UDP-N-acetyl-alpha-D-glucosamine transport | UDP-N-acetyl-alpha-D-glucosamine [cytoplasm] => UDP-N-acetyl-alpha-D-glucosamine [Golgi] | several | - | - | -
UDP-N-acetyl-alpha-D-glucosamine transport (reversible) | UDP-N-acetyl-alpha-D-glucosamine [Golgi] => UDP-N-acetyl-alpha-D-glucosamine [cytoplasm] | several | - | - | -

Genes: VRG4, HUT1, PMR1, GEF1, CCC2